# Pyruvate metabolism - Synechococcus sp. NB0720_010
KEGG pathway syno00620
Organism: Synechococcus sp. NB0720_010 (Prokaryotes > Bacteria > Cyanobacteriota > Synechococcus)
Derived from the reference map by orthology, which does not show that the pathway is active here.
Only part of this genome's gene assignments is listed here.
Class: Metabolism > Carbohydrate metabolism

[Reactions]
- Pyruvate + Thiamin diphosphate => 2-(alpha-Hydroxyethyl)thiamine diphosphate. Pyruvate + Thiamin diphosphate <=> 2-(alpha-Hydroxyethyl)thiamine diphosphate + CO2 (R00014, EC 1.2.4.1). Catalysed by pyruvate dehydrogenase E1 component subunit alpha: pdhA (LY254_11520).
- 2-(alpha-Hydroxyethyl)thiamine diphosphate + Enzyme N6-(lipoyl)lysine <=> [Dihydrolipoyllysine-residue acetyltransferase] S-acetyldihydrolipoyllysine + Thiamin diphosphate (R03270, EC 1.2.4.1). Catalysed by pyruvate dehydrogenase E1 component subunit alpha: pdhA.
- Enzyme N6-(dihydrolipoyl)lysine <=> Enzyme N6-(lipoyl)lysine. Enzyme N6-(dihydrolipoyl)lysine + NAD+ <=> Enzyme N6-(lipoyl)lysine + NADH + H+ (R07618, EC 1.8.1.4). Catalysed by dihydrolipoyl dehydrogenase: lpdA (LY254_04975).
- Phosphoenolpyruvate => Oxaloacetate. Orthophosphate + Oxaloacetate <=> H2O + Phosphoenolpyruvate + CO2 (R00345, EC 4.1.1.31). Catalysed by phosphoenolpyruvate carboxylase: ppc (LY254_06365).
- Phosphoenolpyruvate => Pyruvate. ATP + Pyruvate <=> ADP + Phosphoenolpyruvate (R00200, EC 2.7.1.40). Catalysed by pyruvate kinase: pyk (LY254_02325).
- Acetate <=> Acetyl adenylate. ATP + Acetate <=> Diphosphate + Acetyl adenylate (R00316, EC 6.2.1.1). Catalysed by acetyl-CoA synthetase: acs (LY254_00925).
- Acetyl adenylate <=> Acetyl-CoA. Acetyl adenylate + CoA <=> AMP + Acetyl-CoA (R00236, EC 6.2.1.1). Catalysed by acetyl-CoA synthetase: acs.
- Acetyl-CoA => Malonyl-CoA. ATP + Acetyl-CoA + HCO3- <=> ADP + Orthophosphate + Malonyl-CoA (R00742, EC 6.4.1.2). Catalysed by acetyl-CoA carboxylase, biotin carboxylase subunit: accC (LY254_05575); acetyl-CoA carboxylase carboxyl transferase subunit beta: accD (LY254_02670); acetyl-CoA carboxylase biotin carboxyl carrier protein: accB (LY254_08345).
- Acetyl-CoA => alpha-Isopropylmalate. alpha-Isopropylmalate + CoA <=> Acetyl-CoA + 3-Methyl-2-oxobutanoic acid + H2O (R01213, EC 2.3.3.13). Catalysed by 2-isopropylmalate synthase: LY254_04370.
- Phosphoenolpyruvate => Pyruvate. Nucleoside triphosphate + Pyruvate <=> NDP + Phosphoenolpyruvate (R02320, EC 2.7.1.40). Catalysed by pyruvate kinase: pyk.
- (S)-Malate <=> Fumarate. (S)-Malate <=> Fumarate + H2O (R01082, EC 4.2.1.2). Catalysed by fumarate hydratase, class II: fumC (LY254_02605).
- (S)-Malate <=> Oxaloacetate. (S)-Malate + FAD <=> Oxaloacetate + FADH2 (R01257, EC 1.1.5.4). Catalysed by malate dehydrogenase (quinone): mqo (LY254_05425).
- (R)-S-Lactoylglutathione => (R)-Lactate. (R)-S-Lactoylglutathione + H2O <=> Glutathione + (R)-Lactate (R01736, EC 3.1.2.6). Catalysed by hydroxyacylglutathione hydrolase: gloB (LY254_12910).
- (R)-S-Lactoylglutathione <=> Methylglyoxal. (R)-S-Lactoylglutathione <=> Glutathione + Methylglyoxal (R02530, EC 4.4.1.5). Catalysed by lactoylglutathione lyase: gloA (LY254_09300).
